Valine, leucine, and isoleucine metabolism in Bifidobacterium breve MCC 0121
Subsystem of AGORA2 Bifidobacterium breve MCC 0121, a genome-scale metabolic model of Bifidobacterium breve MCC 0121, version 2.01. It holds 19 reactions and 10 genes.

reaction | equation | compartment | EC | gene rule | PMID
23DHMPO: (R)-2,3-Dihydroxy-3-methylpentanoate:NADP+ oxidoreductase | (R)-2,3-Dihydroxy-3-methylpentanoate + NADP+ <-> (R)-3-Hydroxy-3-methyl-2-oxopentanoate + H+ + NADPH | cytosol | 1.1.1.86 | BBM0121_RS00525 or BBM0121_RS00530 | -
2AHBUTI: (S)-2-Aceto-2-hydroxybutanoate isomerase | (S)-2-Aceto-2-hydroxybutanoate <-> (R)-3-Hydroxy-3-methyl-2-oxopentanoate | cytosol | 1.1.1.86, 5.4.99.3 | BBM0121_RS00530 or BBM0121_RS00525 | -
DHAD1: dihydroxy-acid dehydratase (2,3-dihydroxy-3-methylbutanoate) | (R)-2,3-Dihydroxy-3-methylbutanoate -> 3-methyl-2-oxobutanoate + H2O | cytosol | 4.2.1.9 | BBM0121_RS08820 | -
3MOBS: 3-methyl-2-oxobutanoate synthase | 3-Carboxy-3-hydroxy-4-methylpentanoate + CoA + H+ <-> 3-methyl-2-oxobutanoate + Acetyl-CoA + H2O | cytosol | 2.3.3.13, 4.1.3.12 | BBM0121_RS02965 | -
VALTA: Valine Transaminase | 2-Oxoglutarate + L-valine <-> 3-methyl-2-oxobutanoate + L-glutamate | cytosol | 2.6.1.42, 2.6.1.6 | BBM0121_RS04120 | -
ILETA: Isoleucine Transaminase | 2-Oxoglutarate + L-isoleucine <-> 3-methyl-2-oxopentanoate + L-glutamate | cytosol | 2.6.1.42 | BBM0121_RS04120 | -
OIVD3: 2-oxoisovalerate dehydrogenase (acylating; 3-methyl-2-oxopentanoate) | 3-methyl-2-oxopentanoate + CoA + NAD+ -> 2-methylbutanoyl-CoA(4-) + CO2 + NADH | cytosol | 1.2.1.25 | - | -
LEUTA: Leucine Transaminase | 2-Oxoglutarate + L-leucine <-> 4-methyl-2-oxopentanoate + L-glutamate | cytosol | 2.6.1.42, 2.6.1.6, 2.6.1.67 | BBM0121_RS04120 | -
OIVD1r: 2-oxoisovalerate dehydrogenase (acylating; 4-methyl-2-oxopentaoate) | 4-methyl-2-oxopentanoate + CoA + NAD+ <-> CO2 + Isovaleryl-CoA + NADH | cytosol | 1.2.1.25 | - | -
DHAD2: Dihydroxy-acid dehydratase (2,3-dihydroxy-3-methylpentanoate) | (R)-2,3-Dihydroxy-3-methylpentanoate -> 3-methyl-2-oxopentanoate + H2O | cytosol | 4.2.1.9 | BBM0121_RS08820 | -
IPMDr: 3-isopropylmalate dehydrogenase (EC 1.1.1.85) | 3-Carboxy-2-hydroxy-4-methylpentanoate + NAD+ <-> 3-Carboxy-4-methyl-2-oxopentanoate + H+ + NADH | cytosol | 1.1.1.85 | BBM0121_RS02765 | -
IPPMIa: 3-isopropylmalate dehydratase | 3-Carboxy-2-hydroxy-4-methylpentanoate <-> 2-Isopropylmaleate + H2O | cytosol | 4.2.1.33 | BBM0121_RS02055 or BBM0121_RS02060 or (BBM0121_RS02055 and BBM0121_RS02060) | -
IPPMIb: 2-isopropylmalate hydratase | 2-Isopropylmaleate + H2O <-> 3-Carboxy-3-hydroxy-4-methylpentanoate | cytosol | 4.2.1.33 | BBM0121_RS02055 or BBM0121_RS02060 or (BBM0121_RS02055 and BBM0121_RS02060) | -
KARA1: ketol-acid reductoisomerase (2,3-dihydroxy-3-methylbutanoate) | (R)-2,3-Dihydroxy-3-methylbutanoate + NADP+ <-> (S)-2-Acetolactate + H+ + NADPH | cytosol | 1.1.1.86 | BBM0121_RS00525 or BBM0121_RS00530 | -
ACLS_b: 2-Acetolactate pyruvate-lyase (carboxylating) | (S)-2-Acetolactate + Thiamine diphosphate <-> Hydroxy ethyl Thiamin diphosphate + Pyruvate | cytosol | 2.2.1.6 | BBM0121_RS10240 and BBM0121_RS10235 | -
ACHBPL: (S)-2-Aceto-2-hydroxybutanoate pyruvate-lyase (carboxylating) | 2-Oxobutanoate + Hydroxy ethyl Thiamin diphosphate <-> (S)-2-Aceto-2-hydroxybutanoate + Thiamine diphosphate | cytosol | 2.2.1.6 | BBM0121_RS10235 and BBM0121_RS10240 | -
ACLS_a: pyruvatethiamin diphosphate acetaldehydetransferase | H+ + Pyruvate + Thiamine diphosphate -> CO2 + Hydroxy ethyl Thiamin diphosphate | cytosol | 2.2.1.6 | BBM0121_RS10240 and BBM0121_RS10235 | -
ALACI: (S)-2-Acetolactate isomerase | (S)-2-Acetolactate <-> 2-Oxo-3-hydroxyisovalerate | cytosol | 5.4.99.3, 1.1.1.86 | BBM0121_RS00530 or BBM0121_RS00525 | -
KARA3: ketol-acid reductoisomerase (2,3-dihydroxy-3-methylbutanoate) | (R)-2,3-Dihydroxy-3-methylbutanoate + NADP+ <-> 2-Oxo-3-hydroxyisovalerate + H+ + NADPH | cytosol | 1.1.1.86 | BBM0121_RS00530 or BBM0121_RS00525 | -